KBase model GCF_001553195.1: One carbon pool by folate
Organism: Mycoplasmopsis canis PG 14
4 reactions and 1 gene.
The model file names no subsystems; reactions are grouped by the subsystem or pathway that their identifiers have in BiGG, VMH, KEGG or MetaCyc, so a group may be only a fragment of its pathway.

1. 5,10-methylenetetrahydrofolate:NADP+ oxidoreductase (rxn00907_c0), EC 1.5.1.5
   NADP + 5-10-Methylenetetrahydrofolate ⇌ NADPH + 5-10-Methenyltetrahydrofolate  (cytosol)
   Genes: AXW82_RS00320
   KEGG R01220

2. 5,10-Methenyltetrahydrofolate 5-hydrolase(decyclizing) (rxn01211_c0), EC 3.5.4.9
   H2O + 5-10-Methenyltetrahydrofolate ⇌ H+ + 10-Formyltetrahydrofolate  (cytosol)
   Genes: AXW82_RS00320
   KEGG R01655

3. 5-methyltetrahydrofolate:NAD+ oxidoreductase (rxn04954_c0), EC 1.5.1.20
   NADH + H+ + 5-10-Methylenetetrahydrofolate → NAD + 5-Methyltetrahydrofolate  (cytosol)
   KEGG R07168

4. 5,6,7,8-Tetrahydrofolate:NADP+ oxidoreductase (rxn00686_c0), EC 1.5.1.3
   NADPH + H+ + Dihydrofolate → NADP + Tetrahydrofolate  (cytosol)
   KEGG R00939